De Novo Triacylglycerol Biosynthesis TG(i-24:0/19:0/i-14:0) (PW151251)

Organism: Mus musculus
Category: Metabolic
Propagated by homology from PW043606

Summary:
A triglyceride (TG, triacylglycerol, TAG, or triacylglyceride) is an ester derived from glycerol and three fatty acids. Triglycerides are the main constituents of body fat in humans and other animals, as well as vegetable fat. They are also present in the blood to enable the bidirectional transference of adipose fat and blood glucose from the liver, and are a major component of human skin oils. (Wikipedia) De novo biosynthesis of triglycerides is also known as the phosphatidic acid pathway, and it is mainly associated with the liver and adipose tissue. All membrane-localized enzymes are coloured dark green in the image. First, dihydroxyacetone phosphate (or glycerone phosphate) from glycolysis is used by the cytosolic enzyme glycerol-3-phosphate dehydrogenase [NAD(+)] to synthesize sn-glycerol 3-phosphate. Second, the mitochondrial outer membrane enzyme glycerol-3-phosphate acyltransferase esterifies an acyl-group to the sn-1 position of sn-glycerol 3-phosphate to form 1-acyl-sn-glycerol 3-phosphate (lysophosphatidic acid or LPA). The next three steps are localized to the endoplasmic reticulum membrane. The enzyme 1-acyl-sn-glycerol-3-phosphate acyltransferase converts LPA into phosphatidic acid (1,2-diacyl-sn-glycerol 3-phosphate) by esterifying an acyl-group to the sn-2 position of the glycerol backbone. Next, magnesium-dependent phosphatidate phosphatase catalyzes the conversion of phosphatidic acid into diacylglycerol. Last, the enzyme diacylglycerol O-acyltransferase synthesizes triacylglycerol from diacylglycerol and a fatty acyl-CoA.

Reactions among these elements:
1. Dihydroxyacetone phosphate + NADH => Glycerol 3-phosphate + NAD; catalyst: Glycerol-3-phosphate dehydrogenase [NAD(+)], cytoplasmic (Gpd1)
2. Isotetracosanoyl-CoA + Glycerol 3-phosphate => Coenzyme A + LysoPA(i-24:0/0:0); catalyst: Glycerol-3-phosphate acyltransferase (Gpam)
3. LysoPA(i-24:0/0:0) + Nonadecanoyl-CoA => Coenzyme A + PA(i-24:0/19:0); catalyst: 1-Acyl-sn-glycerol-3-phosphate acyltransferase
4. PA(i-24:0/19:0) + Water => DG(i-24:0/19:0/0:0) + Phosphate; catalyst: Phosphatidate phosphatase
5. DG(i-24:0/19:0/0:0) + Isotetradecanoyl-CoA => TG(i-24:0/19:0/i-14:0) + Coenzyme A; catalyst: Diacylglycerol O-acyltransferase

Proteins:
Glycerol-3-phosphate dehydrogenase [NAD(+)], cytoplasmic (Gpd1, P13707)

Metabolites:
Coenzyme A; DG(i-24:0/19:0/0:0); Dihydroxyacetone phosphate; Glycerol 3-phosphate; Hydrogen Ion; Isotetracosanoyl-CoA; Isotetradecanoyl-CoA; LysoPA(i-24:0/0:0); NAD; NADH; Nonadecanoyl-CoA; PA(i-24:0/19:0); Phosphate; TG(i-24:0/19:0/i-14:0); Water